One subsystem of AGORA2 Bacillus thuringiensis BMB171, a genome-scale metabolic model of Bacillus thuringiensis BMB171, version 2.01: 191 reactions and 36 genes (part 2 of 2).

97. anteisoheptadecanoyl-Diacylglycerol kinase, EC 2.7.1.107
   1,2-Dianteisoheptadecanoyl-sn-glycerol + ATP => ADP + H+ + 1,2-dianteisoheptadecanoyl-sn-glycerol 3-phosphate (14-methyl-hexadecanoyl, anteiso-C17)  (cytosol)
   Genes: BMB171_RS21455
   MetaNetX MNXR28711

98. isotetradecanoyl-glycerol-3-phosphate O-acyltransferase, EC 2.3.1.15
   Glycerol 3-phosphate + H+ + fa1coa,Iso-C14:0 CoA Isotetradecanoyl-CoA => 1-isotetradecanoyl-sn-glycerol 3-phosphate (12-methyl-tridecanoyl, iso-C14) + CoA  (cytosol)
   Genes: BMB171_RS17855 and BMB171_RS19095
   MetaNetX MNXR28664

99. isotetradecanoyl-1-acylglycerol-3-phosphate O-acyltransferase, EC 2.3.1.51
   1-isotetradecanoyl-sn-glycerol 3-phosphate (12-methyl-tridecanoyl, iso-C14) + fa1coa,Iso-C14:0 CoA Isotetradecanoyl-CoA => CoA + H+ + 1,2-diisotetradecanoyl-sn-glycerol 3-phosphate (12-methyl-tridecanoyl, iso-C14)  (cytosol)
   Genes: BMB171_RS10885 or BMB171_RS01165
   MetaNetX MNXR28673

100. isotetradecanoyl-phosphatidate cytidylyltransferase, EC 2.7.7.41
   CTP + H+ + 1,2-diisotetradecanoyl-sn-glycerol 3-phosphate (12-methyl-tridecanoyl, iso-C14) => CDP-1,2-diisotetradecanoylglycerol (12-methyl-tridecanoyl, iso-C14) + Diphosphate  (cytosol)
   Genes: BMB171_RS18940
   MetaNetX MNXR80503

101. isotetradecanoyl-CDPdiacylglycerolsn-glycerol-3-phosphate 3-phosphatidyltransferase, EC 2.7.8.5
   CDP-1,2-diisotetradecanoylglycerol (12-methyl-tridecanoyl, iso-C14) + Glycerol 3-phosphate => CMP + H+ + Phosphatidylglycerophosphate (12-methyltridecanoyl, iso-C14)  (cytosol)
   Genes: BMB171_RS18740
   MetaNetX MNXR28718

102. isotetradecanoyl-Phosphatidylglycerophosphate phosphohydrolase, EC 3.1.3.27
   H2O + Phosphatidylglycerophosphate (12-methyltridecanoyl, iso-C14) => Phosphatidylglycerol (12-methyltridecanoyl, iso-C14) + phosphate  (cytosol)
   Genes: BMB171_RS06520 or BMB171_RS11210 or BMB171_RS23685
   MetaNetX MNXR28724

103. isotetradecanoyl-CDPdiacylglycerol-serine O-phosphatidyltransferase, EC 2.7.8.8
   CDP-1,2-diisotetradecanoylglycerol (12-methyl-tridecanoyl, iso-C14) + L-serine => CMP + H+ + Phosphatidylserine (12-methyl-tridecanoyl, iso-C14)  (cytosol)
   Genes: BMB171_RS04995 or BMB171_RS17345 or BMB171_RS07160
   MetaNetX MNXR28685

104. isotetradecanoyl-phosphatidylserine decarboxylase, EC 4.1.1.65
   H+ + Phosphatidylserine (12-methyl-tridecanoyl, iso-C14) => CO2 + Phosphatidylethanolamine (12-methyl-tridecanoyl, iso-C14)  (cytosol)
   Genes: BMB171_RS21640
   MetaNetX MNXR28691

105. isopentadecanoyl-glycerol-3-phosphate O-acyltransferase, EC 2.3.1.15
   Glycerol 3-phosphate + H+ + fa3coa,Iso-C15:0 CoA Isopentadecanoyl-CoA => 1-isopentadecanoyl-sn-glycerol 3-phosphate (13-methyl-tetradecanoyl, iso-C15) + CoA  (cytosol)
   Genes: BMB171_RS19095 and BMB171_RS17855
   MetaNetX MNXR28665

106. isopentadecanoyl-1-acylglycerol-3-phosphate O-acyltransferase, EC 2.3.1.51
   1-isopentadecanoyl-sn-glycerol 3-phosphate (13-methyl-tetradecanoyl, iso-C15) + fa3coa,Iso-C15:0 CoA Isopentadecanoyl-CoA => CoA + H+ + 1,2-diisopentadecanoyl-sn-glycerol 3-phosphate (13-methyl-tetradecanoyl, iso-C15)  (cytosol)
   Genes: BMB171_RS10885 or BMB171_RS01165
   MetaNetX MNXR28674

107. isopentadecanoyl-phosphatidate cytidylyltransferase, EC 2.7.7.41
   CTP + H+ + 1,2-diisopentadecanoyl-sn-glycerol 3-phosphate (13-methyl-tetradecanoyl, iso-C15) => CDP-1,2-diisopentadecanoylglycerol (13-methyl-tetradecanoyl, iso-C15) + Diphosphate  (cytosol)
   Genes: BMB171_RS18940
   MetaNetX MNXR80504

108. isopentadecanoyl-CDPdiacylglycerolsn-glycerol-3-phosphate 3-phosphatidyltransferase, EC 2.7.8.5
   CDP-1,2-diisopentadecanoylglycerol (13-methyl-tetradecanoyl, iso-C15) + Glycerol 3-phosphate => CMP + H+ + Phosphatidylglycerophosphate (13-methyltetradecanoyl, iso-C15)  (cytosol)
   Genes: BMB171_RS18740
   MetaNetX MNXR28719

109. isopentadecanoyl-Phosphatidylglycerophosphate phosphohydrolase, EC 3.1.3.27
   H2O + Phosphatidylglycerophosphate (13-methyltetradecanoyl, iso-C15) => Phosphatidylglycerol (13-methyltetradecanoyl, iso-C15) + phosphate  (cytosol)
   Genes: BMB171_RS11210 or BMB171_RS23685 or BMB171_RS06520
   MetaNetX MNXR28725

110. isopentadecanoyl-CDPdiacylglycerol-serine O-phosphatidyltransferase, EC 2.7.8.8
   CDP-1,2-diisopentadecanoylglycerol (13-methyl-tetradecanoyl, iso-C15) + L-serine => CMP + H+ + Phosphatidylserine (13-methyl-tetradecanoyl, iso-C15)  (cytosol)
   Genes: BMB171_RS04995 or BMB171_RS17345 or BMB171_RS07160
   MetaNetX MNXR28686

111. isopentadecanoyl-phosphatidylserine decarboxylase, EC 4.1.1.65
   H+ + Phosphatidylserine (13-methyl-tetradecanoyl, iso-C15) => CO2 + Phosphatidylethanolamine (13-methyl-tetradecanoyl, iso-C15)  (cytosol)
   Genes: BMB171_RS21640
   MetaNetX MNXR28692

112. isohexadecanoyl-glycerol-3-phosphate O-acyltransferase, EC 2.3.1.15
   Glycerol 3-phosphate + H+ + fa6coa,Iso-C16:0 CoA Isohexadecanoyl-CoA => 1-isohexadecanoyl-sn-glycerol 3-phosphate (14-methyl-pentadecanoyl, iso-C16) + CoA  (cytosol)
   Genes: BMB171_RS17855 and BMB171_RS19095
   MetaNetX MNXR28667

113. isohexadecanoyl-1-acylglycerol-3-phosphate O-acyltransferase, EC 2.3.1.51
   1-isohexadecanoyl-sn-glycerol 3-phosphate (14-methyl-pentadecanoyl, iso-C16) + fa6coa,Iso-C16:0 CoA Isohexadecanoyl-CoA => CoA + H+ + 1,2-diisohexadecanoyl-sn-glycerol 3-phosphate (14-methyl-pentadecanoyl, iso-C16)  (cytosol)
   Genes: BMB171_RS01165 or BMB171_RS10885
   MetaNetX MNXR28676

114. isohexadecanoyl-phosphatidate cytidylyltransferase, EC 2.7.7.41
   CTP + H+ + 1,2-diisohexadecanoyl-sn-glycerol 3-phosphate (14-methyl-pentadecanoyl, iso-C16) => CDP-1,2-diisohexadecanoylglycerol (14-methyl-pentadecanoyl, iso-C16) + Diphosphate  (cytosol)
   Genes: BMB171_RS18940
   MetaNetX MNXR80506

115. isohexadecanoyl-CDPdiacylglycerolsn-glycerol-3-phosphate 3-phosphatidyltransferase, EC 2.7.8.5
   CDP-1,2-diisohexadecanoylglycerol (14-methyl-pentadecanoyl, iso-C16) + Glycerol 3-phosphate => CMP + H+ + Phosphatidylglycerophosphate (14-methylpentadecanoyl, iso-C16)  (cytosol)
   Genes: BMB171_RS18740
   MetaNetX MNXR28721

116. isohexadecanoyl-Phosphatidylglycerophosphate phosphohydrolase, EC 3.1.3.27
   H2O + Phosphatidylglycerophosphate (14-methylpentadecanoyl, iso-C16) => Phosphatidylglycerol (14-methylpentadecanoyl, iso-C16) + phosphate  (cytosol)
   Genes: BMB171_RS11210 or BMB171_RS23685 or BMB171_RS06520
   MetaNetX MNXR28727

117. isohexadecanoyl-CDPdiacylglycerol-serine O-phosphatidyltransferase, EC 2.7.8.8
   CDP-1,2-diisohexadecanoylglycerol (14-methyl-pentadecanoyl, iso-C16) + L-serine => CMP + H+ + Phosphatidylserine (14-methyl-pentadecanoyl, iso-C16)  (cytosol)
   Genes: BMB171_RS17345 or BMB171_RS04995 or BMB171_RS07160
   MetaNetX MNXR28688

118. isohexadecanoyl-phosphatidylserine decarboxylase, EC 4.1.1.65
   H+ + Phosphatidylserine (14-methyl-pentadecanoyl, iso-C16) => CO2 + Phosphatidylethanolamine (14-methyl-pentadecanoyl, iso-C16)  (cytosol)
   Genes: BMB171_RS21640
   MetaNetX MNXR28694

119. isoheptadecanoyl-glycerol-3-phosphate O-acyltransferase, EC 2.3.1.15
   Glycerol 3-phosphate + fa11coa, Iso-C17:0 CoA Isoheptadecanoyl-CoA => 1-isoheptadecanoyl-sn-glycerol 3-phosphate (15-methyl-hexadecanoyl, iso-C17) + CoA  (cytosol)
   Genes: BMB171_RS17855 and BMB171_RS19095
   MetaNetX MNXR28662

120. isoheptadecanoyl-1-acylglycerol-3-phosphate O-acyltransferase, EC 2.3.1.51
   1-isoheptadecanoyl-sn-glycerol 3-phosphate (15-methyl-hexadecanoyl, iso-C17) + fa11coa, Iso-C17:0 CoA Isoheptadecanoyl-CoA => CoA + 1,2-diisoheptadecanoyl-sn-glycerol 3-phosphate (15-methyl-hexadecanoyl, iso-C17)  (cytosol)
   Genes: BMB171_RS10885 or BMB171_RS01165
   MetaNetX MNXR28672

121. isoheptadecanoyl-phosphatidate cytidylyltransferase, EC 2.7.7.41
   CTP + H+ + 1,2-diisoheptadecanoyl-sn-glycerol 3-phosphate (15-methyl-hexadecanoyl, iso-C17) => CDP-1,2-diisoheptadecanoylglycerol (15-methyl-hexadecanoyl, iso-C17) + Diphosphate  (cytosol)
   Genes: BMB171_RS18940
   MetaNetX MNXR80501

122. isoheptadecanoyl-CDPdiacylglycerolsn-glycerol-3-phosphate 3-phosphatidyltransferase, EC 2.7.8.5
   CDP-1,2-diisoheptadecanoylglycerol (15-methyl-hexadecanoyl, iso-C17) + Glycerol 3-phosphate => CMP + H+ + Phosphatidylglycerophosphate (15-methyl-hexadecanoyl, iso-C17)  (cytosol)
   Genes: BMB171_RS18740
   MetaNetX MNXR28716

123. isoheptadecanoyl-Phosphatidylglycerophosphate phosphohydrolase, EC 3.1.3.27
   H2O + Phosphatidylglycerophosphate (15-methyl-hexadecanoyl, iso-C17) => Phosphatidylglycerol (15-methyl-hexadecanoyl, iso-C17) + phosphate  (cytosol)
   Genes: BMB171_RS23685 or BMB171_RS11210 or BMB171_RS06520
   MetaNetX MNXR28722

124. isoheptadecanoyl-CDPdiacylglycerol-serine O-phosphatidyltransferase, EC 2.7.8.8
   CDP-1,2-diisoheptadecanoylglycerol (15-methyl-hexadecanoyl, iso-C17) + L-serine => CMP + H+ + Phosphatidylserine (15-methyl-hexadecanoyl, iso-C17)  (cytosol)
   Genes: BMB171_RS04995 or BMB171_RS17345 or BMB171_RS07160
   MetaNetX MNXR28683

125. isoheptadecanoyl-phosphatidylserine decarboxylase, EC 4.1.1.65
   H+ + Phosphatidylserine (15-methyl-hexadecanoyl, iso-C17) => CO2 + Phosphatidylethanolamine (15-methyl-hexadecanoyl, iso-C17)  (cytosol)
   Genes: BMB171_RS21640
   MetaNetX MNXR28689

126. isoheptadecanoyl-phosphatidic acid phosphatase, EC 3.1.3.4
   H2O + 1,2-diisoheptadecanoyl-sn-glycerol 3-phosphate (15-methyl-hexadecanoyl, iso-C17) => 1,2-Diisoheptadecanoyl-sn-glycerol + phosphate  (cytosol)
   MetaNetX MNXR28695

127. isoheptadecanoyl-Diacylglycerol kinase, EC 2.7.1.107
   1,2-Diisoheptadecanoyl-sn-glycerol + ATP => ADP + H+ + 1,2-diisoheptadecanoyl-sn-glycerol 3-phosphate (15-methyl-hexadecanoyl, iso-C17)  (cytosol)
   Genes: BMB171_RS21455
   MetaNetX MNXR28710

128. glycerol-3-phosphate cytidylyltransferase, EC 2.7.7.39
   CTP + Glycerol 3-phosphate + H+ => CDPglycerol + Diphosphate  (cytosol)
   MetaNetX MNXR99874

129. Glycerol-3-Phosphate Dehydrogenase (NAD), EC 1.1.1.94
   Glycerol 3-phosphate + NAD+ <=> Dihydroxyacetone phosphate + H+ + NADH  (cytosol)
   Genes: BMB171_RS07605
   MetaNetX MNXR2438

130. Alkaline Phosphatase, EC 3.1.3.1
   Dihydroxyacetone phosphate + H2O => glycerone + phosphate  (cytosol)
   Genes: BMB171_RS14730 or BMB171_RS21680
   MetaNetX MNXR662

131. dihydroxyacetone kinase, EC 2.7.1.29
   ATP + glycerone => ADP + Dihydroxyacetone phosphate + H+  (cytosol)
   Genes: BMB171_RS29025 or BMB171_RS29020
   MetaNetX MNXR1537

132. glycerol-3-phosphate dehydrogenase (NADP), EC 1.1.1.94
   Glycerol 3-phosphate + NADP+ => Dihydroxyacetone phosphate + H+ + NADPH  (cytosol)
   Genes: BMB171_RS07605
   Rhea 11099; KEGG R00844; MetaNetX MNXR99877

133. glycerol-3-phosphate dehydrogenase (ubiquinone-8), EC 1.1.99.5
   Glycerol 3-phosphate + Ubiquinone-8 => Dihydroxyacetone phosphate + Ubiquinol-8  (cytosol)
   Genes: BMB171_RS05285
   MetaNetX MNXR69074

134. glycerol-3-phosphate dehydrogenase (menaquinone-8), EC 1.1.99.5
   Glycerol 3-phosphate + Menaquinone 8 => Dihydroxyacetone phosphate + Menaquinol 8  (cytosol)
   Genes: BMB171_RS05285
   MetaNetX MNXR26706

135. glycerol-3-phosphate dehydrogenase (demethylmenaquinone-8), EC 1.1.99.5
   2-Demethylmenaquinone 8 + Glycerol 3-phosphate => 2-Demethylmenaquinol 8 + Dihydroxyacetone phosphate  (cytosol)
   Genes: BMB171_RS05285
   MetaNetX MNXR69075

136. glycerol 3 phosphate dehydrogenase FAD irreversible
   FAD + Glycerol 3-phosphate => Dihydroxyacetone phosphate + FADH2  (cytosol)
   Genes: BMB171_RS05285

137. Phosphatidylserine syntase (n-C14:0), EC 2.7.8.8
   CDP-1,2-ditetradecanoylglycerol + L-serine => CMP + H+ + phosphatidylserine (ditetradecanoyl, n-C14:0)  (cytosol)
   Genes: BMB171_RS04995 or BMB171_RS17345 or BMB171_RS07160
   MetaNetX MNXR69813

138. Phosphatidylserine decarboxylase (n-C14:0), EC 4.1.1.65
   H+ + phosphatidylserine (ditetradecanoyl, n-C14:0) => CO2 + phosphatidylethanolamine (ditetradecanoyl, n-C14:0)  (cytosol)
   Genes: BMB171_RS21640
   MetaNetX MNXR69802

139. anteisopentadecanoyl-UDP-glucosyltransferase (monoglucosyl)
   1,2-Dianteisopentadecanoyl-sn-glycerol + UDPglucose <=> H+ + Monoglucosyl-1,2 dianteisopentadecanoylglycerol + UDP  (cytosol)
   Genes: BMB171_RS02575
   MetaNetX MNXR80532

140. anteisopentadecanoyl-UDP-glucosyltransferase (diglucosyl)
   Monoglucosyl-1,2 dianteisopentadecanoylglycerol + UDPglucose <=> Diglucosyl-1,2 dianteisopentadecanoylglycerol + H+ + UDP  (cytosol)
   Genes: BMB171_RS02575
   MetaNetX MNXR80523

141. apolipoprotein N acyl transferase, EC 2.3.1.-
   Acetyl-CoA + H2O + 2,3,4,5-Tetrahydrodipicolinate <=> N Acetyl L 2 amino 6 oxopimelate + CoA  (cytosol)
   Genes: 714359.3.3936.peg
   MetaNetX MNXR7835

142. 6-carboxyhexanoate-CoA ligase, EC 6.2.1.14
   ATP + CoA + Pimelate => AMP + Pimeloyl-CoA + Diphosphate  (cytosol)
   MetaNetX MNXR1141

143. diacylglycerol kinase (n-C12:0), EC 2.7.1.107
   1,2-Diacyl-sn-glycerol (didodecanoyl, n-C12:0) + ATP => ADP + H+ + 1,2-didodecanoyl-sn-glycerol 3-phosphate  (cytosol)
   Genes: BMB171_RS21455
   MetaNetX MNXR94179

144. diacylglycerol kinase (n-C14:0), EC 2.7.1.107
   1,2-Diacyl-sn-glycerol (ditetradecanoyl, n-C14:0) + ATP => ADP + H+ + 1,2-ditetradecanoyl-sn-glycerol 3-phosphate  (cytosol)
   Genes: BMB171_RS21455
   MetaNetX MNXR94180

145. diacylglycerol kinase (n-C14:1), EC 2.7.1.107
   1,2-Diacyl-sn-glycerol (ditetradec-7-enoyl, n-C14:1) + ATP => ADP + H+ + 1,2-ditetradec-7-enoyl-sn-glycerol 3-phosphate  (cytosol)
   Genes: BMB171_RS21455
   MetaNetX MNXR94181

146. diacylglycerol kinase (n-C16:0), EC 2.7.1.107
   1,2-Diacyl-sn-glycerol (dihexadecanoyl, n-C16:0) + ATP => ADP + H+ + 1,2-dihexadecanoyl-sn-glycerol 3-phosphate  (cytosol)
   Genes: BMB171_RS21455
   MetaNetX MNXR82117

147. diacylglycerol kinase (n-C16:1), EC 2.7.1.107
   1,2-Diacyl-sn-glycerol (dihexadec-9-enoyl, n-C16:1) + ATP => ADP + H+ + 1,2-dihexadec-9-enoyl-sn-glycerol 3-phosphate  (cytosol)
   Genes: BMB171_RS21455
   MetaNetX MNXR94182

148. diacylglycerol kinase (n-C18:0), EC 2.7.1.107
   1,2-Diacyl-sn-glycerol (dioctadecanoyl, n-C18:0) + ATP => ADP + H+ + 1,2-dioctadecanoyl-sn-glycerol 3-phosphate  (cytosol)
   Genes: BMB171_RS21455
   MetaNetX MNXR94183

149. diacylglycerol kinase (n-C18:1), EC 2.7.1.107
   1,2-Diacyl-sn-glycerol (dioctadec-11-enoyl, n-C18:1) + ATP => ADP + H+ + 1,2-dioctadec-11-enoyl-sn-glycerol 3-phosphate  (cytosol)
   Genes: BMB171_RS21455
   MetaNetX MNXR94184

150. Glycerophosphodiester Phosphodiesterase (Glycerophosphocholine), EC 3.1.4.2, 3.1.4.46
   sn-Glycero-3-phosphocholine + H2O => Choline + Glycerol 3-phosphate + H+  (cytosol)
   Genes: (BMB171_RS03075 or BMB171_RS20730 or BMB171_RS26840) or (BMB171_RS17265 or BMB171_RS13190)
   Rhea 16064; KEGG R01030; MetaNetX MNXR100410

151. anteisopentadecanoyl-Diacylglycerol kinase, EC 2.7.1.107
   1,2-Dianteisopentadecanoyl-sn-glycerol + ATP => ADP + H+ + 1,2-dianteisopentadecanoyl-sn-glycerol 3-phosphate (12-methyl-tetradecanoyl, anteiso-C15)  (cytosol)
   Genes: BMB171_RS21455
   MetaNetX MNXR28714

152. isohexadecanoyl-Diacylglycerol kinase, EC 2.7.1.107
   1,2-Diisohexadecanoyl-sn-glycerol + ATP => ADP + H+ + 1,2-diisohexadecanoyl-sn-glycerol 3-phosphate (14-methyl-pentadecanoyl, iso-C16)  (cytosol)
   Genes: BMB171_RS21455
   MetaNetX MNXR28715

153. isopentadecanoyl-Diacylglycerol kinase, EC 2.7.1.107
   1,2-Diisopentadecanoyl-sn-glycerol + ATP => ADP + H+ + 1,2-diisopentadecanoyl-sn-glycerol 3-phosphate (13-methyl-tetradecanoyl, iso-C15)  (cytosol)
   Genes: BMB171_RS21455
   MetaNetX MNXR28713

154. isotetradecanoyl-Diacylglycerol kinase, EC 2.7.1.107
   1,2-Diisotetradecanoyl-sn-glycerol + ATP => ADP + H+ + 1,2-diisotetradecanoyl-sn-glycerol 3-phosphate (12-methyl-tridecanoyl, iso-C14)  (cytosol)
   Genes: BMB171_RS21455
   MetaNetX MNXR28712

155. Lysophospholipase L1 (2-acylglycerophosphoethanolamine, n-C12:0), EC 3.1.1.5
   1-Acyl-sn-glycero-3-phosphoethanolamine (n-C12:0) + H2O => laurate + sn-Glycero-3-phosphoethanolamine + H+  (cytosol)
   Genes: BMB171_RS09185 or BMB171_RS23675
   MetaNetX MNXR94194

156. Glycerophosphodiester phosphodiesterase (Glycerophosphoethanolamine), EC 3.1.4.46
   sn-Glycero-3-phosphoethanolamine + H2O => Ethanolamine + Glycerol 3-phosphate + H+  (cytosol)
   Genes: (BMB171_RS26840 or BMB171_RS03075 or BMB171_RS20730) or (BMB171_RS17265 or BMB171_RS13190)
   MetaNetX MNXR2803

157. Lysophospholipase L1 (2-acylglycerophosphoethanolamine, n-C14:0), EC 3.1.1.5
   1-Acyl-sn-glycero-3-phosphoethanolamine (n-C14:0) + H2O => sn-Glycero-3-phosphoethanolamine + H+ + tetradecanoate (n-C14:0)  (cytosol)
   Genes: BMB171_RS23675 or BMB171_RS09185
   MetaNetX MNXR3277

158. Lysophospholipase L1 (2-acylglycerophosphoethanolamine, n-C14:1), EC 3.1.1.5
   1-Acyl-sn-glycero-3-phosphoethanolamine (n-C14:1) + H2O => sn-Glycero-3-phosphoethanolamine + H+ + tetradecenoate (n-C14:1)  (cytosol)
   Genes: BMB171_RS09185 or BMB171_RS23675
   MetaNetX MNXR94195

159. Lysophospholipase L1 (2-acylglycerophosphoethanolamine, n-C16:0), EC 3.1.1.5
   1-Acyl-sn-glycero-3-phosphoethanolamine (n-C16:0) + H2O => sn-Glycero-3-phosphoethanolamine + H+ + Hexadecanoate (n-C16:0)  (cytosol)
   Genes: BMB171_RS09185 or BMB171_RS23675
   MetaNetX MNXR3279

160. Lysophospholipase L1 (2-acylglycerophosphoethanolamine, n-C16:1), EC 3.1.1.5
   1-Acyl-sn-glycero-3-phosphoethanolamine (n-C16:1) + H2O => sn-Glycero-3-phosphoethanolamine + H+ + Hexadecenoate (n-C16:1)  (cytosol)
   Genes: BMB171_RS23675 or BMB171_RS09185
   MetaNetX MNXR94196

161. Lysophospholipase L1 (2-acylglycerophosphoethanolamine, n-C18:0), EC 3.1.1.5
   1-Acyl-sn-glycero-3-phosphoethanolamine (n-C18:0) + H2O => sn-Glycero-3-phosphoethanolamine + H+ + octadecanoate (n-C18:0)  (cytosol)
   Genes: BMB171_RS23675 or BMB171_RS09185
   MetaNetX MNXR80382

162. Lysophospholipase L1 (2-acylglycerophosphoethanolamine, n-C18:1), EC 3.1.1.5
   1-Acyl-sn-glycero-3-phosphoethanolamine (n-C18:1) + H2O => sn-Glycero-3-phosphoethanolamine + H+ + octadecenoate (n-C18:1)  (cytosol)
   Genes: BMB171_RS09185 or BMB171_RS23675
   MetaNetX MNXR80383

163. Lysophospholipase L1 (2-acylglycerophosphoglycerol, n-C12:0), EC 3.1.1.5
   1-Acyl-sn-glycero-3-phosphoglycerol (n-C12:0) + H2O => laurate + Glycerophosphoglycerol + H+  (cytosol)
   Genes: BMB171_RS23675 or BMB171_RS09185
   MetaNetX MNXR94197

164. Glycerophosphodiester phosphodiesterase (Glycerophosphoglycerol), EC 3.1.4.46
   Glycerophosphoglycerol + H2O => Glycerol 3-phosphate + Glycerol + H+  (cytosol)
   Genes: (BMB171_RS26840 or BMB171_RS20730 or BMB171_RS03075) or (BMB171_RS17265 or BMB171_RS13190)
   MetaNetX MNXR69183

165. Lysophospholipase L1 (2-acylglycerophosphoglycerol, n-C14:0), EC 3.1.1.5
   1-Acyl-sn-glycero-3-phosphoglycerol (n-C14:0) + H2O => Glycerophosphoglycerol + H+ + tetradecanoate (n-C14:0)  (cytosol)
   Genes: BMB171_RS23675 or BMB171_RS09185
   MetaNetX MNXR94198

166. Lysophospholipase L1 (2-acylglycerophosphoglycerol, n-C14:1), EC 3.1.1.5
   1-Acyl-sn-glycero-3-phosphoglycerol (n-C14:1) + H2O => Glycerophosphoglycerol + H+ + tetradecenoate (n-C14:1)  (cytosol)
   Genes: BMB171_RS09185 or BMB171_RS23675
   MetaNetX MNXR94199

167. Lysophospholipase L1 (2-acylglycerophosphoglycerol, n-C16:0), EC 3.1.1.5
   1-Acyl-sn-glycero-3-phosphoglycerol (n-C16:0) + H2O => Glycerophosphoglycerol + H+ + Hexadecanoate (n-C16:0)  (cytosol)
   Genes: BMB171_RS09185 or BMB171_RS23675
   MetaNetX MNXR94200

168. Lysophospholipase L1 (2-acylglycerophosphoglycerol, n-C16:1), EC 3.1.1.5
   1-Acyl-sn-glycero-3-phosphoglycerol (n-C16:1) + H2O => Glycerophosphoglycerol + H+ + Hexadecenoate (n-C16:1)  (cytosol)
   Genes: BMB171_RS09185 or BMB171_RS23675
   MetaNetX MNXR94201

169. Lysophospholipase L1 (2-acylglycerophosphoglycerol, n-C18:0), EC 3.1.1.5
   1-Acyl-sn-glycero-3-phosphoglycerol (n-C18:0) + H2O => Glycerophosphoglycerol + H+ + octadecanoate (n-C18:0)  (cytosol)
   Genes: BMB171_RS09185 or BMB171_RS23675
   MetaNetX MNXR94202

170. Lysophospholipase L1 (2-acylglycerophosphoglycerol, n-C18:1), EC 3.1.1.5
   1-Acyl-sn-glycero-3-phosphoglycerol (n-C18:1) + H2O => Glycerophosphoglycerol + H+ + octadecenoate (n-C18:1)  (cytosol)
   Genes: BMB171_RS09185 or BMB171_RS23675
   MetaNetX MNXR69346

171. Lysophospholipase L2 (2-acylglycerophosphotidate, n-C12:0), EC 3.1.1.5
   2-dodecanoyl-sn-glycerol 3-phosphate + H2O => laurate + Glycerol 3-phosphate + 2 H+  (cytosol)
   Genes: BMB171_RS23675 or BMB171_RS09185
   MetaNetX MNXR69347

172. Lysophospholipase L2 (2-acylglycerophosphotidate, n-C14:0), EC 3.1.1.5
   2-tetradecanoyl-sn-glycerol 3-phosphate + H2O => Glycerol 3-phosphate + 2 H+ + tetradecanoate (n-C14:0)  (cytosol)
   Genes: BMB171_RS09185 or BMB171_RS23675
   MetaNetX MNXR69348

173. Lysophospholipase L2 (2-acylglycerophosphotidate, n-C14:1), EC 3.1.1.5
   2-tetradec-7-enoyl-sn-glycerol 3-phosphate + H2O => Glycerol 3-phosphate + 2 H+ + tetradecenoate (n-C14:1)  (cytosol)
   Genes: BMB171_RS23675 or BMB171_RS09185
   MetaNetX MNXR69349

174. Lysophospholipase L2 (2-acylglycerophosphotidate, n-C16:0), EC 3.1.1.5
   2-hexadecanoyl-sn-glycerol 3-phosphate + H2O => Glycerol 3-phosphate + 2 H+ + Hexadecanoate (n-C16:0)  (cytosol)
   Genes: BMB171_RS09185 or BMB171_RS23675
   MetaNetX MNXR83224

175. Lysophospholipase L2 (2-acylglycerophosphotidate, n-C16:1), EC 3.1.1.5
   2-hexadec-9-enoyl-sn-glycerol 3-phosphate + H2O => Glycerol 3-phosphate + 2 H+ + Hexadecenoate (n-C16:1)  (cytosol)
   Genes: BMB171_RS09185 or BMB171_RS23675
   MetaNetX MNXR80385

176. Lysophospholipase L2 (2-acylglycerophosphotidate, n-C18:0), EC 3.1.1.5
   2-octadecanoyl-sn-glycerol 3-phosphate + H2O => Glycerol 3-phosphate + 2 H+ + octadecanoate (n-C18:0)  (cytosol)
   Genes: BMB171_RS23675 or BMB171_RS09185
   MetaNetX MNXR83225

177. Lysophospholipase L2 (2-acylglycerophosphotidate, n-C18:1), EC 3.1.1.5
   2-octadec-11-enoyl-sn-glycerol 3-phosphate + H2O => Glycerol 3-phosphate + 2 H+ + octadecenoate (n-C18:1)  (cytosol)
   Genes: BMB171_RS23675 or BMB171_RS09185
   MetaNetX MNXR69352

178. Lysophospholipase L2 (2-acylglycerophosphoethanolamine, n-C12:0), EC 3.1.1.5
   2-Acyl-sn-glycero-3-phosphoethanolamine (n-C12:0) + H2O => laurate + sn-Glycero-3-phosphoethanolamine + H+  (cytosol)
   Genes: BMB171_RS23675 or BMB171_RS09185
   MetaNetX MNXR94217

179. Lysophospholipase L2 (2-acylglycerophosphoethanolamine, n-C14:0), EC 3.1.1.5
   2-Acyl-sn-glycero-3-phosphoethanolamine (n-C14:0) + H2O => sn-Glycero-3-phosphoethanolamine + H+ + tetradecanoate (n-C14:0)  (cytosol)
   Genes: BMB171_RS09185 or BMB171_RS23675
   MetaNetX MNXR3312

180. Lysophospholipase L2 (2-acylglycerophosphoethanolamine, n-C14:1), EC 3.1.1.5
   2-Acyl-sn-glycero-3-phosphoethanolamine (n-C14:1) + H2O => sn-Glycero-3-phosphoethanolamine + H+ + tetradecenoate (n-C14:1)  (cytosol)
   Genes: BMB171_RS23675 or BMB171_RS09185
   MetaNetX MNXR94218

181. Lysophospholipase L2 (2-acylglycerophosphoethanolamine, n-C16:0), EC 3.1.1.5
   2-Acyl-sn-glycero-3-phosphoethanolamine (n-C16:0) + H2O => sn-Glycero-3-phosphoethanolamine + H+ + Hexadecanoate (n-C16:0)  (cytosol)
   Genes: BMB171_RS09185 or BMB171_RS23675
   MetaNetX MNXR69370

182. Lysophospholipase L2 (2-acylglycerophosphoethanolamine, n-C16:1), EC 3.1.1.5
   2-Acyl-sn-glycero-3-phosphoethanolamine (n-C16:1) + H2O => sn-Glycero-3-phosphoethanolamine + H+ + Hexadecenoate (n-C16:1)  (cytosol)
   Genes: BMB171_RS09185 or BMB171_RS23675
   MetaNetX MNXR94219

183. Lysophospholipase L2 (2-acylglycerophosphoethanolamine, n-C18:0), EC 3.1.1.5
   2-Acyl-sn-glycero-3-phosphoethanolamine (n-C18:0) + H2O => sn-Glycero-3-phosphoethanolamine + H+ + octadecanoate (n-C18:0)  (cytosol)
   Genes: BMB171_RS09185 or BMB171_RS23675
   MetaNetX MNXR69371

184. Lysophospholipase L2 (2-acylglycerophosphoethanolamine, n-C18:1), EC 3.1.1.5
   2-Acyl-sn-glycero-3-phosphoethanolamine (n-C18:1) + H2O => sn-Glycero-3-phosphoethanolamine + H+ + octadecenoate (n-C18:1)  (cytosol)
   Genes: BMB171_RS09185 or BMB171_RS23675
   MetaNetX MNXR94220

185. Lysophospholipase L2 (2-acylglycerophosphoglycerol, n-C12:0), EC 3.1.1.5
   2-Acyl-sn-glycero-3-phosphoglycerol (n-C12:0) + H2O => laurate + Glycerophosphoglycerol + H+  (cytosol)
   Genes: BMB171_RS09185 or BMB171_RS23675
   MetaNetX MNXR94221

186. Lysophospholipase L2 (2-acylglycerophosphoglycerol, n-C14:0), EC 3.1.1.5
   2-Acyl-sn-glycero-3-phosphoglycerol (n-C14:0) + H2O => Glycerophosphoglycerol + H+ + tetradecanoate (n-C14:0)  (cytosol)
   Genes: BMB171_RS23675 or BMB171_RS09185
   MetaNetX MNXR94222

187. Lysophospholipase L2 (2-acylglycerophosphoglycerol, n-C14:1), EC 3.1.1.5
   2-Acyl-sn-glycero-3-phosphoglycerol (n-C14:1) + H2O => Glycerophosphoglycerol + H+ + tetradecenoate (n-C14:1)  (cytosol)
   Genes: BMB171_RS23675 or BMB171_RS09185
   MetaNetX MNXR94223

188. Lysophospholipase L2 (2-acylglycerophosphoglycerol, n-C16:0), EC 3.1.1.5
   2-Acyl-sn-glycero-3-phosphoglycerol (n-C16:0) + H2O => Glycerophosphoglycerol + H+ + Hexadecanoate (n-C16:0)  (cytosol)
   Genes: BMB171_RS23675 or BMB171_RS09185
   MetaNetX MNXR94224

189. Lysophospholipase L2 (2-acylglycerophosphoglycerol, n-C16:1), EC 3.1.1.5
   2-Acyl-sn-glycero-3-phosphoglycerol (n-C16:1) + H2O => Glycerophosphoglycerol + H+ + Hexadecenoate (n-C16:1)  (cytosol)
   Genes: BMB171_RS23675 or BMB171_RS09185
   MetaNetX MNXR94225

190. Lysophospholipase L2 (2-acylglycerophosphoglycerol, n-C18:0), EC 3.1.1.5
   2-Acyl-sn-glycero-3-phosphoglycerol (n-C18:0) + H2O => Glycerophosphoglycerol + H+ + octadecanoate (n-C18:0)  (cytosol)
   Genes: BMB171_RS09185 or BMB171_RS23675
   MetaNetX MNXR94226

191. Lysophospholipase L2 (2-acylglycerophosphoglycerol, n-C18:1), EC 3.1.1.5
   2-Acyl-sn-glycero-3-phosphoglycerol (n-C18:1) + H2O => Glycerophosphoglycerol + H+ + octadecenoate (n-C18:1)  (cytosol)
   Genes: BMB171_RS09185 or BMB171_RS23675
   MetaNetX MNXR94227

Subsystem: Glycerophospholipid metabolism